Valine, leucine and isoleucine degradation in Lactobacillus acidophilus
Subsystem of Lactobacillus acidophilus strain ATCC 53544 (Tjmoutinho/Lactobacillus), a genome-scale metabolic model of Lactobacillus acidophilus. It holds 4 reactions and 2 genes.
The model file names no subsystems; reactions are grouped by the subsystem or pathway that their identifiers have in BiGG, VMH, KEGG or MetaCyc, so a group may be only a fragment of its pathway.

1. L-Isoleucine:2-oxoglutarate aminotransferase, EC 2.6.1.42
   2-Oxoglutarate + L-Isoleucine <-> L-Glutamate + 3MOP  (cytosol)
   Genes: 1579__SBML_DOTQSBML_DOT__peg_._1630

2. L-Valine:2-oxoglutarate aminotransferase, EC 2.6.1.42, 2.6.1.6
   2-Oxoglutarate + L-Valine <-> L-Glutamate + 3-Methyl-2-oxobutanoate  (cytosol)
   Genes: 1579__SBML_DOTQSBML_DOT__peg_._1630

3. L-Leucine:2-oxoglutarate aminotransferase, EC 2.6.1.42, 2.6.1.6, 2.6.1.67
   2-Oxoglutarate + L-Leucine <-> L-Glutamate + 4MOP  (cytosol)
   Genes: 1579__SBML_DOTQSBML_DOT__peg_._1630

4. acetyl-CoA:propanoyl-CoA 2-C-acetyltransferase, EC 2.3.1.16, 2.3.1.9
   Acetyl-CoA + Propionyl-CoA <-> CoA + 2-Methylacetoacetyl-CoA  (cytosol)
   Genes: 1579__SBML_DOTQSBML_DOT__peg_._932